One subsystem of 2702.527 (emmamglass/bacterialvaginosis_interactions), a genome-scale metabolic model of Gardnerella vaginalis: 4 reactions and 1 gene.
The model file names no subsystems; reactions are grouped by the subsystem or pathway that their identifiers have in BiGG, VMH, KEGG or MetaCyc, so a group may be only a fragment of its pathway.
Identifiers like metg:HT051_02635 are KEGG genes, often of other species, which seem to stand in for this genome's matching genes.

- Glycochenodeoxycholate + H2O <=> Glycine + Chenodiol in the cytosol. Glycochenodeoxycholate amidohydrolase (EC 3.5.1.24), encoded by metg:HT051_02635.
- Glycocholate + H2O <=> Cholate + Glycine in the cytosol. Glycocholate amidohydrolase (EC 3.5.1.24), encoded by metg:HT051_02635.
- Taurocholate + H2O <=> Taurine + Cholate in the cytosol. Taurocholate amidohydrolase (EC 3.5.1.24), encoded by metg:HT051_02635.
- Taurochenodeoxycholate + H2O <=> Taurine + Chenodiol in the cytosol. chenodeoxycholoyltaurine amidohydrolase (EC 3.5.1.24, 3.5.1.74), encoded by metg:HT051_02635.

Subsystem: Primary bile acid biosynthesis